One subsystem of EMBL GEMs Clostridium baratii str Sullivan, a genome-scale metabolic model of Clostridium baratii str Sullivan: 23 reactions and 10 genes.
The model file names no subsystems; reactions are grouped by the subsystem or pathway that their identifiers have in BiGG, VMH, KEGG or MetaCyc, so a group may be only a fragment of its pathway.

1. Calcium (Ca+2) transport out via proton antiport (periplasm)
   Calcium [cytosol] + H+ [periplasm] => H+ [cytosol] + Calcium [periplasm]
   Genes: WP_039314064.1

2. Calcium / sodium antiporter (1:1)
   Calcium [cytosol] + Sodium [periplasm] <=> Sodium [cytosol] + Calcium [periplasm]
   Genes: WP_039317039.1

3. Chloride transport out via proton antiport (2:1) (periplasm)
   H+ [cytosol] + 2 Chloride [periplasm] => 2 Chloride [cytosol] + H+ [periplasm]
   Genes: WP_039314553.1

4. Copper transport in via permease (no H+)
   Cu2+ [periplasm] => Cu2+ [cytosol]
   Genes: WP_039311054.1

5. Magnesium (Mg+2) ABC transporter (ubtake, periplasm), EC 3.6.3.2
   ATP [cytosol] + H2O [cytosol] + Magnesium [periplasm] => ADP [cytosol] + H+ [cytosol] + Magnesium [cytosol] + Phosphate [cytosol]
   Genes: WP_039311339.1 or WP_039311959.1 or WP_039314497.1

6. Ammonia reversible transport (periplasm)
   Ammonium [periplasm] <=> Ammonium [cytosol]
   Genes: none (spontaneous)

7. Nitrite transport in via proton symport, reversible (periplasm)
   H+ [periplasm] + Nitrite [periplasm] <=> H+ [cytosol] + Nitrite [cytosol]
   Genes: WP_039316214.1

8. O2 transport via diffusion (periplasm)
   O2 [periplasm] <=> O2 [cytosol]
   Genes: none (spontaneous)

9. Phosphate reversible transport via symport (periplasm)
   H+ [periplasm] + Phosphate [periplasm] <=> H+ [cytosol] + Phosphate [cytosol]

10. Cadmium (Cd+2) transport out via proton antiport (periplasm)
   Cadmium [cytosol] + H+ [periplasm] => H+ [cytosol] + Cadmium [periplasm]
   Genes: WP_039311485.1

11. Cadmium (+2) transport in via permease (no H+)
   Cadmium [periplasm] => Cadmium [cytosol]
   Genes: WP_039311054.1

12. Cobalt (Co+2) transport out via proton antiport (periplasm)
   Co2+ [cytosol] + H+ [periplasm] => H+ [cytosol] + Co2+ [periplasm]
   Genes: WP_039311485.1

13. Cobalt transport in via permease (no H+)
   Co2+ [periplasm] => Co2+ [cytosol]
   Genes: WP_039311054.1

14. Iron (Fe+2) transport out via proton antiport (periplasm)
   Fe2+ [cytosol] + H+ [periplasm] => H+ [cytosol] + Fe2+ [periplasm]
   Genes: WP_039311485.1

15. Iron (+2) transport in via permease (no H+)
   Fe2+ [periplasm] => Fe2+ [cytosol]
   Genes: WP_039311054.1

16. Ferroxidase, EC 1.16.3.1
   4 Fe2+ + 4 H+ + O2 => 4 Fe3+ + 2 H2O  (periplasm)

17. Manganese (Mn+2) transport out via proton antiport (periplasm)
   Mn2+ [cytosol] + H+ [periplasm] => H+ [cytosol] + Mn2+ [periplasm]
   Genes: WP_039311485.1

18. Manganese transport in via permease (no H+)
   Mn2+ [periplasm] => Mn2+ [cytosol]
   Genes: WP_039311054.1

19. Nickle (Ni+2) transport out via proton antiport (periplasm)
   Nickel [cytosol] + H+ [periplasm] => H+ [cytosol] + Nickel [periplasm]
   Genes: WP_039311485.1

20. Nickel transport via ABC system (uptake, periplasm), EC 3.6.3.24
   ATP [cytosol] + H2O [cytosol] + Nickel [periplasm] => ADP [cytosol] + H+ [cytosol] + Nickel [cytosol] + Phosphate [cytosol]
   Genes: WP_039311339.1

21. Zinc (Zn+2) ABC transporter, efflux (periplasm), EC 3.6.3.5
   ATP [cytosol] + H2O [cytosol] + Zinc [cytosol] => ADP [cytosol] + H+ [cytosol] + Phosphate [cytosol] + Zinc [periplasm]
   Genes: WP_039313097.1

22. Zinc transport in via permease (no H+)
   Zinc [periplasm] => Zinc [cytosol]
   Genes: WP_039311054.1

23. Zinc (Zn+2) transport out via proton antiport (periplasm)
   Zinc [cytosol] + H+ [periplasm] => H+ [cytosol] + Zinc [periplasm]
   Genes: WP_039311485.1

Genes: WP_039314064.1, WP_039317039.1, WP_039311485.1, WP_039311054.1, WP_039314553.1, WP_039311339.1, WP_039311959.1, WP_039314497.1, WP_039316214.1, WP_039313097.1

Subsystem: Inorganic Ion Transport and Metabolism